A KEGG organism pathway
Organism: Brucella canis HSK A52141 (Prokaryotes > Bacteria > Alphaproteobacteria > Brucella)
Derived from the reference map by orthology, which does not show that the pathway is active here.

Reaction sequence 1
1. Pimeloyl-[acyl-carrier protein] => 8-Amino-7-oxononanoate. Pimeloyl-[acyl-carrier protein] + L-Alanine <=> 8-Amino-7-oxononanoate + Acyl-carrier protein + CO2 (R10124, EC 2.3.1.47). Catalysed by 8-amino-7-oxononanoate synthase: BCA52141_II0486.
2. New starting compound: Pimeloyl-CoA => 8-Amino-7-oxononanoate. Pimeloyl-CoA + L-Alanine <=> 8-Amino-7-oxononanoate + CoA + CO2 (R03210, EC 2.3.1.47). Catalysed by 8-amino-7-oxononanoate synthase: BCA52141_II0486.
3. 8-Amino-7-oxononanoate => 7,8-Diaminononanoate. S-Adenosyl-L-methionine + 8-Amino-7-oxononanoate <=> S-Adenosyl-4-methylthio-2-oxobutanoate + 7,8-Diaminononanoate (R03231, EC 2.6.1.62). Catalysed by adenosylmethionine---8-amino-7-oxononanoate aminotransferase: BCA52141_II0490.
4. 7,8-Diaminononanoate => Dethiobiotin. ATP + 7,8-Diaminononanoate + CO2 <=> ADP + Orthophosphate + Dethiobiotin (R03182, EC 6.3.3.3). Catalysed by dethiobiotin synthetase: BCA52141_II0488.
5. Dethiobiotin => Biotin. Dethiobiotin + Sulfur donor + 2 S-Adenosyl-L-methionine + 2 e- + 2 H+ <=> Biotin + 2 L-Methionine + 2 5'-Deoxyadenosine (R01078, EC 2.8.1.6). Catalysed by biotin synthase: BCA52141_II0484.

Reaction sequence 2 (genes listed for only part of it)
1. Malonyl-[acyl-carrier protein] => Malonyl-[acp] methyl ester. Reaction R09543. No gene is listed for this step.
2. Malonyl-[acp] methyl ester => 3-Ketoglutaryl-[acp] methyl ester. Malonyl-[acp] methyl ester + Malonyl-[acyl-carrier protein] <=> 3-Ketoglutaryl-[acp] methyl ester + CO2 + Acyl-carrier protein (R10115, EC 2.3.1.179, 2.3.1.41). Catalysed by 3-oxoacyl-[acyl-carrier-protein] synthase I: BCA52141_I1720; 3-oxoacyl-[acyl-carrier-protein] synthase II: BCA52141_I0359, BCA52141_I0361, BCA52141_I0953.
3. 3-Ketoglutaryl-[acp] methyl ester => 3-Hydroxyglutaryl-[acp] methyl ester. 3-Ketoglutaryl-[acp] methyl ester + NADPH + H+ <=> 3-Hydroxyglutaryl-[acp] methyl ester + NADP+ (R10116, EC 1.1.1.100). Catalysed by 3-oxoacyl-[acyl-carrier protein] reductase: BCA52141_I0956, BCA52141_II0100, BCA52141_II0639, BCA52141_II1190, BCA52141_II1552.
4. 3-Hydroxyglutaryl-[acp] methyl ester => Enoylglutaryl-[acp] methyl ester. 3-Hydroxyglutaryl-[acp] methyl ester <=> Enoylglutaryl-[acp] methyl ester + H2O (R10117, EC 4.2.1.59). Catalysed by 3-hydroxyacyl-[acyl-carrier-protein] dehydratase: BCA52141_I3334.
5. Enoylglutaryl-[acp] methyl ester => Glutaryl-[acp] methyl ester. Enoylglutaryl-[acp] methyl ester + NADPH + H+ <=> Glutaryl-[acp] methyl ester + NADP+ (R10118, EC 1.3.1.10). Catalysed by enoyl-[acyl-carrier protein] reductase I: BCA52141_I1020, BCA52141_I1721.
6. Glutaryl-[acp] methyl ester => 3-Ketopimeloyl-[acp] methyl ester. Glutaryl-[acp] methyl ester + Malonyl-[acyl-carrier protein] <=> 3-Ketopimeloyl-[acp] methyl ester + CO2 + Acyl-carrier protein (R10119, EC 2.3.1.179, 2.3.1.41). Catalysed by 3-oxoacyl-[acyl-carrier-protein] synthase I: BCA52141_I1720; 3-oxoacyl-[acyl-carrier-protein] synthase II: BCA52141_I0359, BCA52141_I0361, BCA52141_I0953.
7. 3-Ketopimeloyl-[acp] methyl ester => 3-Hydroxypimeloyl-[acp] methyl ester. 3-Ketopimeloyl-[acp] methyl ester + NADPH + H+ <=> 3-Hydroxypimeloyl-[acp] methyl ester + NADP+ (R10120, EC 1.1.1.100). Catalysed by 3-oxoacyl-[acyl-carrier protein] reductase: BCA52141_I0956, BCA52141_II0100, BCA52141_II0639, BCA52141_II1190, BCA52141_II1552.
8. 3-Hydroxypimeloyl-[acp] methyl ester => Enoylpimeloyl-[acp] methyl ester. 3-Hydroxypimeloyl-[acp] methyl ester <=> Enoylpimeloyl-[acp] methyl ester + H2O (R10121, EC 4.2.1.59). Catalysed by 3-hydroxyacyl-[acyl-carrier-protein] dehydratase: BCA52141_I3334.
9. Enoylpimeloyl-[acp] methyl ester => Pimeloyl-[acyl-carrier protein] methyl ester. Enoylpimeloyl-[acp] methyl ester + NADPH + H+ <=> Pimeloyl-[acyl-carrier protein] methyl ester + NADP+ (R10122, EC 1.3.1.10). Catalysed by enoyl-[acyl-carrier protein] reductase I: BCA52141_I1020, BCA52141_I1721.
10. Pimeloyl-[acyl-carrier protein] methyl ester => Pimeloyl-[acyl-carrier protein]. Reaction R09725. No gene is listed for this step.

Further reactions
- 8-Amino-7-(carboxyamino)nonanoate => Dethiobiotin. 8-Amino-7-(carboxyamino)nonanoate + ATP <=> Dethiobiotin + ADP + Orthophosphate (R12934, EC 6.3.3.3). Catalysed by dethiobiotin synthetase: BCA52141_II0488.
- Biotin => Biotinyl-5'-AMP. ATP + Biotin <=> Diphosphate + Biotinyl-5'-AMP (R01074, EC 6.3.4.15). Catalysed by BirA family transcriptional regulator, biotin operon repressor / biotin---[acetyl-CoA-carboxylase] ligase: BCA52141_I0424.
- Biotinyl-5'-AMP => Holo-[carboxylase]. Biotinyl-5'-AMP + Apo-[carboxylase] <=> AMP + Holo-[carboxylase] (R05145, EC 6.3.4.15). Catalysed by BirA family transcriptional regulator, biotin operon repressor / biotin---[acetyl-CoA-carboxylase] ligase: BCA52141_I0424.

Compounds on the reference map, across all species
L-Lysine; Urea; Biotin; 7,8-Diaminononanoate; Pimeloyl-CoA; 8-Amino-7-oxononanoate; Malonyl-[acyl-carrier protein]; Biotinyl-CoA; Dethiobiotin; Pimelate; Biocytin; Biotinyl-5'-AMP; Holo-[carboxylase]; Malonyl-[acp] methyl ester; Pimeloyl-[acyl-carrier protein]; Pimeloyl-[acyl-carrier protein] methyl ester; 3-Ketoglutaryl-[acp] methyl ester; 3-Hydroxyglutaryl-[acp] methyl ester; Enoylglutaryl-[acp] methyl ester; Glutaryl-[acp] methyl ester; 3-Ketopimeloyl-[acp] methyl ester; 3-Hydroxypimeloyl-[acp] methyl ester; Enoylpimeloyl-[acp] methyl ester; Bisnorbiotin; Tetranorbiotin; Biotin sulfoxide; Biotin sulfone; Long-chain acyl-[acyl-carrier protein]

Name of this pathway: Biotin metabolism - Brucella canis HSK A52141
KEGG pathway bsk00780
Class: Metabolism > Metabolism of cofactors and vitamins

Biotin (vitamin H or vitamin B7) is the essential cofactor of biotin-dependent carboxylases, such as pyruvate carboxylase and acetyl-CoA carboxylase. Mammals cannot synthesize biotin, while in bacteria, fungi, and plants it is synthesized from pimelate thioester through different pathways. In E. coli and many organisms, pimelate thioester is derived from malonyl-ACP. The pathway starts with the methylation to malonyl-ACP methyl ester, followed by the fatty acid chain elongation cycle to form pimeloyl-ACP methyl ester, which is then demethylated to form pimeloyl-ACP. Pimeloyl-ACP is converted to biotin through the final four steps in the biotin bicyclic ring assembly, which are conserved among biotin-producing organisms. In B. subtilis, biotin is derived from pimeloyl-ACP formed by oxidative cleavage of long-chain acyl-ACPs. Some bacteria synthesize biotin from pimeloyl-CoA derived from pimelate. Biotin is covalently attached to biotin-dependent carboxylase by biotin protein ligase, also known as holocarboxylase synthase in mammals, to form an active holocarboxylase. After degradation of the biotinylated carboxylase into biocytin, it is further degraded by biotinidase to release free biotin, which is recycled in holocarboxylase synthesis. Biotin is catabolized by beta-oxidation of the valeric acid side chain or oxidation of sulfur in the heterocyclic ring.

Modules complete in this genome
- Biotin biosynthesis, pimeloyl-ACP/CoA => biotin (M00123)
